Reactions with no subsystem in Gemmiger sp. An120 (part 1 of 2)
Subsystem of 1965549.0 (lanl/friendlyNets), a genome-scale metabolic model of Gemmiger sp. An120. It holds 262 reactions and 179 genes.

1. DNA replication
   -> DNA replication  (cytosol)
   Genes: ((WP_087170898.1 or WP_143402947.1) and WP_087172475.1 and WP_087170694.1 and WP_087169775.1 and WP_087170700.1 and WP_087169931.1 and WP_087172470.1 and WP_087172576.1 and WP_087169958.1 and WP_087170289.1 and WP_087172469.1 and WP_087169930.1 and WP_087172474.1 and WP_087170902.1 and WP_087172300.1 and WP_087172373.1) or WP_087170462.1 or WP_087169751.1

2. biomass
   0.0544956 L-Tryptophan + 0.0251172 Phosphatidylglycerol dioctadecanoyl + 0.00309563 Stearoyllipoteichoic acid (n=24), linked, unsubstituted + 0.00309563 Stearoyllipoteichoic acid (n=24), linked, glucose substituted + 0.0251172 phosphatidylethanolamine dioctadecanoyl + 0.00719528 Heme + 0.0251172 Stearoylcardiolipin (B. subtilis) + 0.00309563 Stearoyllipoteichoic acid (n=24), linked, N-acetyl-D-glucosamine + 0.00309563 tcam + 0.00719528 Ca2+ + 0.00309563 Stearoyllipoteichoic acid (n=24), linked, D-alanine substituted + 0.00719528 Cl- + 0.0116907 dGTP + 0.00719528 S-Adenosyl-L-methionine + 0.409331 Glycine + 0.176189 L-Phenylalanine + RNA transcription + Protein biosynthesis + 0.00719528 Siroheme + 0.161028 L-Proline + 0.00719528 Calomide + 0.00719528 Mn2+ + 0.00719528 Tetrahydrofolate + 0.00719528 FAD + 0.0151845 TTP + 0.0424026 GTP + 0.00309563 glycerol teichoic acid (n=45), linked, unsubstituted + 0.11104 L-Tyrosine + 0.186842 L-Threonine + 0.267561 L-Alanine + 0.00719528 Sulfate + 0.0261242 CTP + 0.261005 L-Glutamine + 41.2914 ATP + 0.00719528 NADP + 0.056954 L-Cysteine + 0.00719528 Fe2+ + 0.00719528 BIOT + 0.193398 L-Arginine + 0.00719528 Putrescine + 0.34746 L-Leucine + 0.00719528 UDP-N-acetylglucosamine + 0.00719528 CoA + 0.00719528 ACP + 0.00719528 Spermidine + 0.148326 L-Aspartate + 0.00719528 TPP + 0.00309563 glycerol teichoic acid (n=45), linked, D-ala substituted + 0.00719528 Mg + 0.00309563 Bactoprenyl diphosphate + 0.00719528 NAD + DNA replication + 0.261005 L-Glutamate + 0.00309563 Peptidoglycan polymer (n subunits) + 0.0151845 dATP + 0.00719528 FMN + 0.00719528 K+ + 0.216753 L-Serine + 0.00719528 GSH + 0.00719528 Zn2+ + 0.00719528 Menaquinone 8 + 0.307716 L-Valine + 0.148326 L-Asparagine + 41.257 H+ + 0.0819482 L-Histidine + 0.113498 L-Methionine + 0.0116907 dCTP + 0.00719528 Riboflavin + 0.270429 L-Isoleucine + 0.0282247 UTP + 0.00719528 5-Methyltetrahydrofolate + 0.00719528 fe3 + 0.323695 L-Lysine + 0.00719528 10-Formyltetrahydrofolate + 0.00309563 glycerol teichoic acid (n=45), linked, glucose substituted + 0.00719528 Ubiquinone-8 + 0.00719528 Co2+ + 0.00719528 Cu2+ + 0.00719528 Pyridoxal phosphate + 0.00719528 2-Demethylmenaquinone 8 -> Biomass + 0.00719528 Cobinamide + 41.2498 Phosphate + 0.00719528 apo-ACP + 0.00719528 Dimethylbenzimidazole + 41.257 ADP + 0.0123825 Peptidoglycan polymer (n-1 subunits) + 45.354 H2O + 0.184897 PPi  (cytosol)

3. Teichoic acid (glucose substituted) export, EC 3.6.3.40
   Prenol-45n teichoic acid-glucose substituted + Peptidoglycan polymer (n-1 subunits) <-> glycerol teichoic acid (n=45), linked, glucose substituted + H+ + Undecaprenylphosphate  (cytosol)
   Genes: WP_087170969.1 or WP_087170926.1

4. Teichoic acid (unsubstituted) export, EC 3.6.3.40
   Prenol-45n teichoic acid + Peptidoglycan polymer (n-1 subunits) <-> glycerol teichoic acid (n=45), linked, unsubstituted + H+ + Undecaprenylphosphate  (cytosol)
   Genes: WP_087170969.1 or WP_087170926.1

5. Teichoic acid (D-alanine substituted) export, EC 3.6.3.40
   Prenol-45n teichoic acid-alanine substituted + Peptidoglycan polymer (n-1 subunits) <-> glycerol teichoic acid (n=45), linked, D-ala substituted + H+ + Undecaprenylphosphate  (cytosol)
   Genes: WP_087170969.1 or WP_087170926.1

6. Peptidoglycan subunit synthesis
   Undecaprenyl-diphospho-N-acetylmuramoyl--N-acetylglucosamine-L-ala-D-glu-meso-2-6-diaminopimeloyl-D-ala-D-ala + Peptidoglycan polymer (n-1 subunits) <-> Bactoprenyl diphosphate + Peptidoglycan polymer (n subunits)  (cytosol)
   Genes: WP_158098469.1 or WP_087172175.1

7. aminopeptidase, EC 3.4.13.18
   gly-asp-L + H2O <-> Glycine + L-Aspartate  (cytosol)
   Genes: WP_087172331.1

8. Gly-Phe aminopeptidase, EC 3.4.11.2
   Gly-Phe + H2O <-> L-Phenylalanine + Glycine  (cytosol)
   Genes: WP_087172331.1

9. aminopeptidase, EC 3.4.13.18
   H2O + L-alanylglycine <-> L-Alanine + Glycine  (cytosol)
   Genes: WP_087172331.1

10. Gly-Try aminopeptidase, EC 3.4.11.2
   Gly-Tyr + H2O <-> L-Tyrosine + Glycine  (cytosol)
   Genes: WP_087172331.1

11. aminopeptidase, EC 3.4.13.18
   Gly-Gln + H2O <-> Glycine + L-Glutamine  (cytosol)
   Genes: WP_087172331.1

12. Gly-Cys aminopeptidase, EC 3.4.11.2
   Gly-Cys + H2O <-> Glycine + L-Cysteine  (cytosol)
   Genes: WP_087172331.1

13. methionyl aminopeptidase
   gly-glu-L + H2O <-> L-Glutamate + Glycine  (cytosol)
   Genes: WP_087172331.1

14. 10-Formyltetrahydrofolate:L-glutamate ligase (ADP-forming), EC 6.3.2.12, 6.3.2.17
   10-Formyltetrahydrofolate + ATP + L-Glutamate -> 10-Formyl-THF-L-glutamate + ADP + Phosphate + H+  (cytosol)
   Genes: WP_087172267.1 and WP_087172267.1

15. methionyl aminopeptidase
   H2O + ala-L-glu-L <-> L-Glutamate + L-Alanine  (cytosol)
   Genes: WP_087172331.1

16. methionyl aminopeptidase
   H2O + ala-L-Thr-L <-> L-Threonine + L-Alanine  (cytosol)
   Genes: WP_087172331.1

17. aminopeptidase, EC 3.4.13.18
   Ala-Gln + H2O <-> L-Alanine + L-Glutamine  (cytosol)
   Genes: WP_087172331.1

18. aminopeptidase, EC 3.4.13.18
   H2O + ala-L-asp-L <-> L-Alanine + L-Aspartate  (cytosol)
   Genes: WP_087172331.1

19. aminopeptidase, EC 3.4.13.18
   Ala-His + H2O <-> L-Alanine + L-Histidine  (cytosol)
   Genes: WP_087172331.1

20. methionyl aminopeptidase
   met-L-ala-L + H2O + H+ <-> L-Alanine + L-Methionine  (cytosol)
   Genes: WP_087172331.1

21. aminopeptidase, EC 3.4.13.18
   H2O + Gly-Met <-> Glycine + L-Methionine  (cytosol)
   Genes: WP_087172331.1

22. Gly-Leu aminopeptidase, EC 3.4.11.2
   Gly-Leu + H2O <-> Glycine + L-Leucine  (cytosol)
   Genes: WP_087172331.1

23. methionyl aminopeptidase
   H2O + gly-asn-L <-> Glycine + L-Asparagine  (cytosol)
   Genes: WP_087172331.1

24. Lysophospholipase L1 (2-acylglycerophosphoethanolamine, n-C16:1) (periplasm), EC 3.1.1.5
   1-Acyl-sn-glycero-3-phosphoethanolamine hexadec-9-enoyl + H2O <-> Glycerophosphoethanolamine + hexadecenoate + H+  (cytosol)
   Genes: WP_158098503.1 or WP_087171831.1

25. Lysophospholipase L2 (2-acylglycerophosphoethanolamine, n-C12:0), EC 3.1.1.5
   2-Acyl-sn-glycero-3-phosphoethanolamine dodecanoyl + H2O <-> H+ + Glycerophosphoethanolamine + ddca  (cytosol)
   Genes: WP_158098503.1 or WP_087171831.1

26. Lysophospholipase L1 (2-acylglycerophosphoethanolamine, n-C18:1) (periplasm), EC 3.1.1.5
   L-2-Lysophosphatidylethanolamine + H2O <-> H+ + Glycerophosphoethanolamine + octadecenoate  (cytosol)
   Genes: WP_158098503.1 or WP_087171831.1

27. Lysophospholipase L2 (2-acylglycerophosphoethanolamine, n-C16:0), EC 3.1.1.5
   2-Acyl-sn-glycero-3-phosphoethanolamine (n-C16:0) + H2O <-> Palmitate + H+ + Glycerophosphoethanolamine  (cytosol)
   Genes: WP_158098503.1 or WP_087171831.1

28. Lysophospholipase L1 (2-acylglycerophosphotidate, n-C16:0) (periplasm), EC 3.1.1.5
   1-hexadecanoyl-sn-glycerol 3-phosphate + H2O <-> 2 H+ + Glycerol-3-phosphate + Palmitate  (cytosol)
   Genes: WP_158098503.1 or WP_087171831.1

29. isopentadecanoyl-CDPdiacylglycerol:sn-glycerol-3-phosphate 3-phosphatidyltransferase, EC 2.7.8.5
   Glycerol-3-phosphate + CDP-1,2-diisopentadecanoylglycerol <-> Diisopentadecanoylphosphatidylglycerophosphate + CMP  (cytosol)
   Genes: WP_087171019.1

30. anteisopentadecanoyl-glycerol-3-phosphate O-acyltransferase, EC 2.3.1.15
   fa4coa + Glycerol-3-phosphate -> 1-anteisopentadecanoyl-sn-glycerol 3-phosphate + CoA  (cytosol)
   Genes: WP_206406260.1

31. anteisopentadecanoyl-1-acylglycerol-3-phosphate O-acyltransferase, EC 2.3.1.51
   fa4coa + 1-anteisopentadecanoyl-sn-glycerol 3-phosphate -> CoA + H+ + 1,2-dianteisopentadecanoyl-sn-glycerol 3-phosphate  (cytosol)
   Genes: WP_087171031.1

32. anteisopentadecanoyl-phosphatidate cytidylyltransferase, EC 2.7.7.41
   1,2-dianteisopentadecanoyl-sn-glycerol 3-phosphate + CTP -> PPi + H+ + CDP-1,2-dianteisopentadecanoylglycerol  (cytosol)
   Genes: WP_087169747.1

33. anteisopentadecanoyl-CDPdiacylglycerol:sn-glycerol-3-phosphate 3-phosphatidyltransferase, EC 2.7.8.5
   CDP-1,2-dianteisopentadecanoylglycerol + Glycerol-3-phosphate <-> Dianteisopentadecanoylphosphatidylglycerophosphate + CMP  (cytosol)
   Genes: WP_087171019.1

34. anteisopentadecanoyl-Diacylglycerol kinase, EC 2.7.1.107
   ATP + 1,2-Dianteisopentadecanoyl-sn-glycerol <-> ADP + 1,2-dianteisopentadecanoyl-sn-glycerol 3-phosphate  (cytosol)
   Genes: WP_087170269.1

35. isoheptadecanoyl-glycerol-3-phosphate O-acyltransferase, EC 2.3.1.15
   fa11coa + Glycerol-3-phosphate -> 1-isoheptadecanoyl-sn-glycerol 3-phosphate + CoA  (cytosol)
   Genes: WP_206406260.1

36. isoheptadecanoyl-1-acylglycerol-3-phosphate O-acyltransferase, EC 2.3.1.51
   fa11coa + 1-isoheptadecanoyl-sn-glycerol 3-phosphate -> 1,2-diisoheptadecanoyl-sn-glycerol 3-phosphate + CoA + H+  (cytosol)
   Genes: WP_087171031.1

37. isoheptadecanoyl-Diacylglycerol kinase, EC 2.7.1.107
   ATP + 1,2-Diisoheptadecanoyl-sn-glycerol <-> ADP + 1,2-diisoheptadecanoyl-sn-glycerol 3-phosphate  (cytosol)
   Genes: WP_087170269.1

38. isoheptadecanoyl-phosphatidate cytidylyltransferase, EC 2.7.7.41
   CTP + 1,2-diisoheptadecanoyl-sn-glycerol 3-phosphate -> PPi + H+ + CDP-1,2-diisoheptadecanoylglycerol  (cytosol)
   Genes: WP_087169747.1

39. isoheptadecanoyl-CDPdiacylglycerol:sn-glycerol-3-phosphate 3-phosphatidyltransferase, EC 2.7.8.5
   CDP-1,2-diisoheptadecanoylglycerol + Glycerol-3-phosphate <-> Diisoheptadecanoylphosphatidylglycerophosphate + CMP  (cytosol)
   Genes: WP_087171019.1

40. Lysophospholipase L2 (2-acylglycerophosphotidate, n-C12:0), EC 3.1.1.5
   2-dodecanoyl-sn-glycerol 3-phosphate + H2O <-> ddca + 2 H+ + Glycerol-3-phosphate  (cytosol)
   Genes: WP_158098503.1 or WP_087171831.1

41. Lysophospholipase L1 (2-acylglycerophosphotidate, n-C12:0) (periplasm), EC 3.1.1.5
   1-dodecanoyl-sn-glycerol 3-phosphate + H2O <-> H+ + Glycerol-3-phosphate + ddca  (cytosol)
   Genes: WP_158098503.1 or WP_087171831.1

42. Lysophospholipase L2 (2-acylglycerophosphotidate, n-C18:1), EC 3.1.1.5
   2-octadec-11-enoyl-sn-glycerol 3-phosphate + H2O <-> octadecenoate + 2 H+ + Glycerol-3-phosphate  (cytosol)
   Genes: WP_158098503.1 or WP_087171831.1

43. Lysophospholipase L1 (2-acylglycerophosphotidate, n-C18:1) (periplasm), EC 3.1.1.5
   1-octadec-11-enoyl-sn-glycerol 3-phosphate + H2O <-> 2 H+ + Glycerol-3-phosphate + octadecenoate  (cytosol)
   Genes: WP_158098503.1 or WP_087171831.1

44. glycerol-3-phosphate acyltransferase (C18:0), EC 2.3.1.15
   Octadecanoyl-ACP + H+ + Glycerol-3-phosphate -> 1-octadecanoyl-sn-glycerol 3-phosphate + ACP  (cytosol)
   Genes: WP_206406260.1

45. acyl-[acyl-carrier-protein] synthetase  (n-C16:1), EC 6.2.1.20
   ATP + ACP + hexadecenoate -> Hexadecenoyl-ACP + PPi + AMP + 2 H+  (cytosol)
   Genes: WP_087169785.1 or WP_087172209.1 or WP_087172130.1

46. 1-hexadec-7-enoyl-sn-glycerol 3-phosphate O-acyltransferase (n-C16:1), EC 2.3.1.51
   1-hexadec-9-enoyl-sn-glycerol 3-phosphate + H+ + Hexadecenoyl-ACP -> ACP + 1,2-dihexadec-9-enoyl-sn-glycerol 3-phosphate  (cytosol)
   Genes: WP_087171031.1

47. laurate-[acyl-carrier-protein] ligase, EC 6.2.1.20
   ATP + ddca + ACP -> PPi + AMP + H+ + Dodecanoyl-ACP  (cytosol)
   Genes: WP_087169785.1 or WP_087172209.1 or WP_087172130.1

48. 1-tetradecanoyl-sn-glycerol 3-phosphate O-acyltransferase (n-C12:0), EC 2.3.1.51
   Dodecanoyl-ACP + H+ + 1-dodecanoyl-sn-glycerol 3-phosphate -> 1,2-didodecanoyl-sn-glycerol 3-phosphate + ACP  (cytosol)
   Genes: WP_087171031.1

49. acyl-[acyl-carrier-protein] synthetase  (n-C14:1), EC 6.2.1.20
   ATP + ACP + tetradecenoate -> PPi + AMP + 2 H+ + Tetradecenoyl-ACP  (cytosol)
   Genes: WP_087169785.1 or WP_087172209.1 or WP_087172130.1

50. 1-tetradec-7-enoyl-sn-glycerol 3-phosphate O-acyltransferase (n-C14:1), EC 2.3.1.51
   Tetradecenoyl-ACP + H+ + 1-tetradec-7-enoyl-sn-glycerol 3-phosphate -> ACP + 1,2-ditetradec-7-enoyl-sn-glycerol 3-phosphate  (cytosol)
   Genes: WP_087171031.1

51. CDP-diacylglycerol synthetase (n-C14:1), EC 2.7.7.41
   CTP + 1,2-ditetradec-7-enoyl-sn-glycerol 3-phosphate -> CDP-1,2-ditetradec-7-enoylglycerol + PPi + H+  (cytosol)
   Genes: WP_087169747.1

52. Phosphatidylglycerol synthase (n-C14:1), EC 2.7.8.5
   Glycerol-3-phosphate + CDP-1,2-ditetradec-7-enoylglycerol <-> Phosphatidylglycerophosphate ditetradec-7-enoyl + CMP  (cytosol)
   Genes: WP_087171019.1

53. glycerol-3-phosphate acyltransferase (C14:1), EC 2.3.1.15
   2 H+ + Glycerol-3-phosphate + Tetradecenoyl-ACP -> ACP + 1-tetradec-7-enoyl-sn-glycerol 3-phosphate  (cytosol)
   Genes: WP_206406260.1 or WP_087169785.1 or WP_087172209.1 or WP_087172130.1

54. Lysophospholipase L1 (2-acylglycerophosphotidate, n-C14:1) (periplasm), EC 3.1.1.5
   1-tetradec-7-enoyl-sn-glycerol 3-phosphate + H2O -> tetradecenoate + 2 H+ + Glycerol-3-phosphate  (cytosol)
   Genes: WP_158098503.1 or WP_087171831.1

55. Phosphatidylglycerol synthase (n-C16:0), EC 2.7.8.5
   CDP-1,2-dihexadecanoylglycerol + Glycerol-3-phosphate <-> Phosphatidylglycerophosphate dihexadecanoyl + CMP  (cytosol)
   Genes: WP_087171019.1

56. Phosphatidylglycerol synthase (n-C18:1), EC 2.7.8.5
   CDP-1,2-dioctadec-11-enoylglycerol + Glycerol-3-phosphate <-> Phosphatidylglycerophosphate dioctadec-11-enoyl + CMP  (cytosol)
   Genes: WP_087171019.1

57. Lysophospholipase L2 (2-acylglycerophosphotidate, n-C18:0), EC 3.1.1.5
   2-octadecanoyl-sn-glycerol 3-phosphate + H2O <-> ocdca + 2 H+ + Glycerol-3-phosphate  (cytosol)
   Genes: WP_158098503.1 or WP_087171831.1

58. isopentadecanoyl-glycerol-3-phosphate O-acyltransferase, EC 2.3.1.15
   fa3coa + Glycerol-3-phosphate -> 1-isopentadecanoyl-sn-glycerol 3-phosphate + CoA  (cytosol)
   Genes: WP_206406260.1

59. isopentadecanoyl-1-acylglycerol-3-phosphate O-acyltransferase, EC 2.3.1.51
   fa3coa + 1-isopentadecanoyl-sn-glycerol 3-phosphate -> CoA + H+ + 1,2-diisopentadecanoyl-sn-glycerol 3-phosphate  (cytosol)
   Genes: WP_087171031.1

60. isopentadecanoyl-Diacylglycerol kinase, EC 2.7.1.107
   1,2-Diisopentadecanoyl-sn-glycerol + ATP <-> 1,2-diisopentadecanoyl-sn-glycerol 3-phosphate + ADP  (cytosol)
   Genes: WP_087170269.1

61. isopentadecanoyl-phosphatidate cytidylyltransferase, EC 2.7.7.41
   CTP + 1,2-diisopentadecanoyl-sn-glycerol 3-phosphate -> PPi + H+ + CDP-1,2-diisopentadecanoylglycerol  (cytosol)
   Genes: WP_087169747.1

62. Lysophospholipase L1 (2-acylglycerophosphotidate, n-C18:0) (periplasm), EC 3.1.1.5
   H2O + 1-octadecanoyl-sn-glycerol 3-phosphate <-> H+ + Glycerol-3-phosphate + ocdca  (cytosol)
   Genes: WP_158098503.1 or WP_087171831.1

63. isohexadecanoyl-CDPdiacylglycerol:sn-glycerol-3-phosphate 3-phosphatidyltransferase, EC 2.7.8.5
   Glycerol-3-phosphate + CDP-1,2-diisohexadecanoylglycerol <-> Diisohexadecanoylphosphatidylglycerophosphate + CMP  (cytosol)
   Genes: WP_087171019.1

64. Lysophospholipase L2 (2-acylglycerophosphotidate, n-C16:1), EC 3.1.1.5
   2-hexadec-9-enoyl-sn-glycerol 3-phosphate + H2O <-> 2 H+ + Glycerol-3-phosphate + hexadecenoate  (cytosol)
   Genes: WP_158098503.1 or WP_087171831.1

65. glycerol-3-phosphate acyltransferase (C12:0), EC 2.3.1.15
   Glycerol-3-phosphate + Dodecanoyl-ACP -> ACP + 1-dodecanoyl-sn-glycerol 3-phosphate  (cytosol)
   Genes: WP_087169785.1 or WP_087172209.1 or WP_087172130.1 or WP_206406260.1

66. Phosphatidylglycerol synthase (n-C18:0), EC 2.7.8.5
   Glycerol-3-phosphate + CDP-1,2-dioctadecanoylglycerol <-> Phosphatidylglycerophosphate dioctadecanoyl + CMP  (cytosol)
   Genes: WP_087171019.1

67. phosphatidylglycerol phosphate phosphatase (n-C18:0), EC 3.1.3.27
   H2O + Phosphatidylglycerophosphate dioctadecanoyl -> Phosphate + H+ + Phosphatidylglycerol dioctadecanoyl  (cytosol)

68. stearoyl-cardiolipin synthase
   2 Phosphatidylglycerol dioctadecanoyl -> Glycerol + Stearoylcardiolipin (B. subtilis)  (cytosol)

69. Lysophospholipase L2 (2-acylglycerophosphotidate, n-C16:0), EC 3.1.1.5
   2-hexadecanoyl-sn-glycerol 3-phosphate + H2O <-> 2 H+ + Glycerol-3-phosphate + Palmitate  (cytosol)
   Genes: WP_158098503.1 or WP_087171831.1

70. glycerol-3-phosphate acyltransferase (C14:0), EC 2.3.1.15
   Glycerol-3-phosphate + Myristoyl-ACP -> ACP + 1-tetradecanoyl-sn-glycerol 3-phosphate  (cytosol)
   Genes: WP_206406260.1

71. 1-tetradecanoyl-sn-glycerol 3-phosphate O-acyltransferase (n-C14:0), EC 2.3.1.51
   Myristoyl-ACP + 1-tetradecanoyl-sn-glycerol 3-phosphate + H+ -> ACP + 1,2-ditetradecanoyl-sn-glycerol 3-phosphate  (cytosol)
   Genes: WP_087171031.1 or WP_087171944.1

72. CDP-diacylglycerol synthetase (n-C14:0), EC 2.7.7.41
   CTP + 1,2-ditetradecanoyl-sn-glycerol 3-phosphate -> PPi + H+ + CDP-1,2-ditetradecanoylglycerol  (cytosol)
   Genes: WP_087169747.1

73. Phosphatidylglycerol synthase (n-C14:0), EC 2.7.8.5
   CDP-1,2-ditetradecanoylglycerol + Glycerol-3-phosphate <-> Phosphatidylglycerophosphate ditetradecanoyl + CMP  (cytosol)
   Genes: WP_087171019.1

74. myristoyl-1-acylglycerol-3-phosphate O-acyltransferase, EC 2.3.1.51
   H+ + Myristoyl-CoA + 1-tetradecanoyl-sn-glycerol 3-phosphate -> CoA + 1,2-ditetradecanoyl-sn-glycerol 3-phosphate  (cytosol)
   Genes: WP_087171031.1

75. Lysophospholipase L1 (2-acylglycerophosphotidate, n-C14:0) (periplasm), EC 3.1.1.5
   H2O + 1-tetradecanoyl-sn-glycerol 3-phosphate <-> H+ + Glycerol-3-phosphate + Myristic acid  (cytosol)
   Genes: WP_158098503.1 or WP_087171831.1

76. isotetradecanoyl-glycerol-3-phosphate O-acyltransferase, EC 2.3.1.15
   Glycerol-3-phosphate + fa1coa -> CoA + 1-isotetradecanoyl-sn-glycerol 3-phosphate  (cytosol)
   Genes: WP_206406260.1

77. isotetradecanoyl-1-acylglycerol-3-phosphate O-acyltransferase, EC 2.3.1.51
   fa1coa + 1-isotetradecanoyl-sn-glycerol 3-phosphate -> CoA + H+ + 1,2-diisotetradecanoyl-sn-glycerol 3-phosphate  (cytosol)
   Genes: WP_087171031.1

78. isotetradecanoyl-phosphatidate cytidylyltransferase, EC 2.7.7.41
   1,2-diisotetradecanoyl-sn-glycerol 3-phosphate + CTP -> CDP-1,2-diisotetradecanoylglycerol + PPi + H+  (cytosol)
   Genes: WP_087169747.1

79. isotetradecanoyl-CDPdiacylglycerol:sn-glycerol-3-phosphate 3-phosphatidyltransferase, EC 2.7.8.5
   Glycerol-3-phosphate + CDP-1,2-diisotetradecanoylglycerol <-> Diisotetradecanoylphosphatidylglycerophosphate + CMP  (cytosol)
   Genes: WP_087171019.1

80. isotetradecanoyl-Diacylglycerol kinase, EC 2.7.1.107
   ATP + 1,2-Diisotetradecanoyl-sn-glycerol <-> ADP + 1,2-diisotetradecanoyl-sn-glycerol 3-phosphate  (cytosol)
   Genes: WP_087170269.1

81. myristoyl-glycerol-3-phosphate O-acyltransferase, EC 2.3.1.15
   Myristoyl-CoA + Glycerol-3-phosphate -> CoA + 1-tetradecanoyl-sn-glycerol 3-phosphate  (cytosol)
   Genes: WP_206406260.1

82. glycerol-3-phosphate acyltransferase (C18:1), EC 2.3.1.15
   2 H+ + Glycerol-3-phosphate + Octadecenoyl-ACP -> ACP + 1-octadec-11-enoyl-sn-glycerol 3-phosphate  (cytosol)
   Genes: WP_206406260.1

83. 1-octadec-7-enoyl-sn-glycerol 3-phosphate O-acyltransferase (n-C18:1), EC 2.3.1.51
   Octadecenoyl-ACP + H+ + 1-octadec-11-enoyl-sn-glycerol 3-phosphate -> ACP + 1,2-dioctadec-11-enoyl-sn-glycerol 3-phosphate  (cytosol)
   Genes: WP_087171031.1 or WP_087171944.1

84. diacylglycerol kinase (n-C18:1), EC 2.7.1.107
   1,2-Diacyl-sn-glycerol dioctadec-11-enoyl + ATP <-> 1,2-dioctadec-11-enoyl-sn-glycerol 3-phosphate + ADP  (cytosol)
   Genes: WP_087170269.1

85. CDP-diacylglycerol synthetase (n-C18:1), EC 2.7.7.41
   CTP + 1,2-dioctadec-11-enoyl-sn-glycerol 3-phosphate -> PPi + H+ + CDP-1,2-dioctadec-11-enoylglycerol  (cytosol)
   Genes: WP_087169747.1

86. isohexadecanoyl-glycerol-3-phosphate O-acyltransferase, EC 2.3.1.15
   Glycerol-3-phosphate + fa6coa -> CoA + 1-isohexadecanoyl-sn-glycerol 3-phosphate  (cytosol)
   Genes: WP_206406260.1

87. isohexadecanoyl-1-acylglycerol-3-phosphate O-acyltransferase, EC 2.3.1.51
   fa6coa + 1-isohexadecanoyl-sn-glycerol 3-phosphate -> CoA + H+ + 1,2-diisohexadecanoyl-sn-glycerol 3-phosphate  (cytosol)
   Genes: WP_087171031.1

88. isohexadecanoyl-phosphatidate cytidylyltransferase, EC 2.7.7.41
   1,2-diisohexadecanoyl-sn-glycerol 3-phosphate + CTP -> CDP-1,2-diisohexadecanoylglycerol + PPi + H+  (cytosol)
   Genes: WP_087169747.1

89. Lysophospholipase L2 (2-acylglycerophosphotidate, n-C14:0), EC 3.1.1.5
   2-tetradecanoyl-sn-glycerol 3-phosphate + H2O <-> 2 H+ + Glycerol-3-phosphate + Myristic acid  (cytosol)
   Genes: WP_158098503.1 or WP_087171831.1

90. Glycerophosphodiester phosphodiesterase (Glycerophosphoserine), EC 3.1.4.46
   Glycerophosphoserine + H2O <-> L-Serine + H+ + Glycerol-3-phosphate  (cytosol)
   Genes: WP_242957510.1

91. Phosphatidylserine syntase (n-C18:0), EC 2.7.8.8
   L-Serine + CDP-1,2-dioctadecanoylglycerol -> CMP + 2 H+ + phosphatidylserine dioctadecanoyl  (cytosol)

92. Phosphatidylserine decarboxylase (n-C18:0), EC 4.1.1.65
   phosphatidylserine dioctadecanoyl + 2 H+ -> CO2 + phosphatidylethanolamine dioctadecanoyl  (cytosol)

93. anteisoheptadecanoyl-glycerol-3-phosphate O-acyltransferase, EC 2.3.1.15
   Glycerol-3-phosphate + fa12coa -> CoA + 1-anteisoheptadecanoyl-sn-glycerol 3-phosphate  (cytosol)
   Genes: WP_206406260.1

94. anteisoheptadecanoyl-1-acylglycerol-3-phosphate O-acyltransferase, EC 2.3.1.51
   fa12coa + 1-anteisoheptadecanoyl-sn-glycerol 3-phosphate -> CoA + H+ + 1,2-dianteisoheptadecanoyl-sn-glycerol 3-phosphate  (cytosol)
   Genes: WP_087171031.1

95. anteisoheptadecanoyl-Diacylglycerol kinase, EC 2.7.1.107
   1,2-Dianteisoheptadecanoyl-sn-glycerol + ATP <-> 1,2-dianteisoheptadecanoyl-sn-glycerol 3-phosphate + ADP  (cytosol)
   Genes: WP_087170269.1

96. anteisoheptadecanoyl-phosphatidate cytidylyltransferase, EC 2.7.7.41
   CTP + 1,2-dianteisoheptadecanoyl-sn-glycerol 3-phosphate -> CDP-1,2-dianteisoheptadecanoylglycerol + PPi + H+  (cytosol)
   Genes: WP_087169747.1

97. anteisoheptadecanoyl-CDPdiacylglycerol:sn-glycerol-3-phosphate 3-phosphatidyltransferase, EC 2.7.8.5
   Glycerol-3-phosphate + CDP-1,2-dianteisoheptadecanoylglycerol <-> Dianteisoheptadecanoylphosphatidylglycerophosphate + CMP  (cytosol)
   Genes: WP_087171019.1

98. glycerol-3-phosphate: acyl-coa acyltransferase (16:0), EC 2.3.1.15
   Palmitoyl-CoA + H+ + Glycerol-3-phosphate -> CoA + 1-hexadecanoyl-sn-glycerol 3-phosphate  (cytosol)
   Genes: WP_206406260.1

99. 1-hexadecanoyl-sn-glycerol 3-phosphate O-acyltransferase (n-C16:0), EC 2.3.1.51
   Palmitoyl-ACP + H+ + 1-hexadecanoyl-sn-glycerol 3-phosphate -> ACP + 1,2-dihexadecanoyl-sn-glycerol 3-phosphate  (cytosol)
   Genes: WP_087171031.1

100. CDP-diacylglycerol synthetase (n-C16:0), EC 2.7.7.41
   CTP + 1,2-dihexadecanoyl-sn-glycerol 3-phosphate -> PPi + H+ + CDP-1,2-dihexadecanoylglycerol  (cytosol)
   Genes: WP_087169747.1

101. palmitoyl-1-acylglycerol-3-phosphate O-acyltransferase, EC 2.3.1.51
   Palmitoyl-CoA + 1-hexadecanoyl-sn-glycerol 3-phosphate -> CoA + 1,2-dihexadecanoyl-sn-glycerol 3-phosphate  (cytosol)
   Genes: WP_087171031.1

102. glycerol-3-phosphate acyltransferase (C16:1), EC 2.3.1.15
   2 H+ + Glycerol-3-phosphate + Hexadecenoyl-ACP -> ACP + 1-hexadec-9-enoyl-sn-glycerol 3-phosphate  (cytosol)
   Genes: WP_206406260.1

103. Lysophospholipase L1 (2-acylglycerophosphotidate, n-C16:1) (periplasm), EC 3.1.1.5
   H2O + 1-hexadec-9-enoyl-sn-glycerol 3-phosphate <-> 2 H+ + Glycerol-3-phosphate + hexadecenoate  (cytosol)
   Genes: WP_158098503.1 or WP_087171831.1

104. glycerol-3-phosphate acyltransferase (C16:0), EC 2.3.1.15
   2 H+ + Glycerol-3-phosphate + Palmitoyl-ACP -> ACP + 1-hexadecanoyl-sn-glycerol 3-phosphate  (cytosol)
   Genes: WP_206406260.1 or WP_087169785.1 or WP_087172209.1 or WP_087172130.1

105. Phosphatidylglycerol synthase (n-C12:0), EC 2.7.8.5
   Glycerol-3-phosphate + CDP-1,2-didodecanoylglycerol <-> Phosphatidylglycerophosphate didodecanoyl + CMP  (cytosol)
   Genes: WP_087171019.1

106. Phosphatidylglycerol synthase (n-C16:1), EC 2.7.8.5
   Glycerol-3-phosphate + CDP-1,2-dihexadec-9-enoylglycerol <-> Phosphatidylglycerophosphate dihexadec-9-enoyl + CMP  (cytosol)
   Genes: WP_087171019.1

107. Lysophospholipase L1 (2-acylglycerophosphoglycerol, n-C16:1) (periplasm), EC 3.1.1.5
   1-Acyl-sn-glycero-3-phosphoglycerol hexadec-9-enoyl + H2O <-> H+ + Glycerophosphoglycerol + hexadecenoate  (cytosol)
   Genes: WP_158098503.1 or WP_087171831.1

108. Glycerophosphodiester phosphodiesterase (Glycerophosphoglycerol), EC 3.1.4.46
   Glycerophosphoglycerol + H2O -> Glycerol + H+ + Glycerol-3-phosphate  (cytosol)
   Genes: WP_242957510.1

109. Lysophospholipase L2 (2-acylglycerophosphoglycerol, n-C12:0), EC 3.1.1.5
   2-Acyl-sn-glycero-3-phosphoglycerol dodecanoyl + H2O <-> H+ + ddca + Glycerophosphoglycerol  (cytosol)
   Genes: WP_158098503.1 or WP_087171831.1

110. Lysophospholipase L1 (2-acylglycerophosphoethanolamine, n-C12:0) (periplasm), EC 3.1.1.5
   1-Acyl-sn-glycero-3-phosphoethanolamine dodecanoyl + H2O <-> H+ + Glycerophosphoethanolamine + ddca  (cytosol)
   Genes: WP_158098503.1 or WP_087171831.1

111. Lysophospholipase L2 (2-acylglycerophosphoethanolamine, n-C18:1), EC 3.1.1.5
   2-Acyl-sn-glycero-3-phosphoethanolamine octadec-11-enoyl + H2O <-> H+ + Glycerophosphoethanolamine + octadecenoate  (cytosol)
   Genes: WP_158098503.1 or WP_087171831.1

112. Lysophospholipase L2 (2-acylglycerophosphoethanolamine, n-C14:0), EC 3.1.1.5
   2-Acyl-sn-glycero-3-phosphoethanolamine tetradecanoyl + H2O <-> Myristic acid + H+ + Glycerophosphoethanolamine  (cytosol)
   Genes: WP_158098503.1 or WP_087171831.1

113. Lysophospholipase L2 (2-acylglycerophosphoethanolamine, n-C18:0), EC 3.1.1.5
   2-Acyl-sn-glycero-3-phosphoethanolamine (n-C18:0) + H2O <-> H+ + Glycerophosphoethanolamine + ocdca  (cytosol)
   Genes: WP_158098503.1 or WP_087171831.1

114. Lysophospholipase L1 (2-acylglycerophosphoethanolamine, n-C14:0) (periplasm), EC 3.1.1.5
   1-Acyl-sn-glycero-3-phosphoethanolamine tetradecanoyl + H2O <-> H+ + Glycerophosphoethanolamine + Myristic acid  (cytosol)
   Genes: WP_158098503.1 or WP_087171831.1

115. Lysophospholipase L1 (2-acylglycerophosphoethanolamine, n-C16:0) (periplasm), EC 3.1.1.5
   1-Acyl-sn-glycero-3-phosphoethanolamine hexadecanoyl + H2O <-> H+ + Palmitate + Glycerophosphoethanolamine  (cytosol)
   Genes: WP_158098503.1 or WP_087171831.1

116. Lysophospholipase L1 (2-acylglycerophosphoglycerol, n-C16:0) (periplasm), EC 3.1.1.5
   1-Acyl-sn-glycero-3-phosphoglycerol hexadecanoyl + H2O <-> H+ + Palmitate + Glycerophosphoglycerol  (cytosol)
   Genes: WP_158098503.1 or WP_087171831.1

117. Lysophospholipase L2 (2-acylglycerophosphoglycerol, n-C16:0), EC 3.1.1.5
   2-Acyl-sn-glycero-3-phosphoglycerol hexadecanoyl + H2O <-> H+ + Palmitate + Glycerophosphoglycerol  (cytosol)
   Genes: WP_158098503.1 or WP_087171831.1

118. Lysophospholipase L1 (2-acylglycerophosphoglycerol, n-C18:0) (periplasm), EC 3.1.1.5
   1-Acyl-sn-glycero-3-phosphoglycerol octadecanoyl + H2O <-> H+ + ocdca + Glycerophosphoglycerol  (cytosol)
   Genes: WP_158098503.1 or WP_087171831.1

119. Lysophospholipase L2 (2-acylglycerophosphoglycerol, n-C18:0), EC 3.1.1.5
   2-Acyl-sn-glycero-3-phosphoglycerol octadecanoyl + H2O <-> H+ + ocdca + Glycerophosphoglycerol  (cytosol)
   Genes: WP_158098503.1 or WP_087171831.1

120. Lysophospholipase L1 (2-acylglycerophosphoglycerol, n-C14:1) (periplasm), EC 3.1.1.5
   1-Acyl-sn-glycero-3-phosphoglycerol tetradec-7-enoyl + H2O <-> H+ + Glycerophosphoglycerol + tetradecenoate  (cytosol)
   Genes: WP_158098503.1 or WP_087171831.1

121. Lysophospholipase L2 (2-acylglycerophosphoglycerol, n-C14:0), EC 3.1.1.5
   2-Acyl-sn-glycero-3-phosphoglycerol tetradecanoyl + H2O <-> H+ + Glycerophosphoglycerol + Myristic acid  (cytosol)
   Genes: WP_158098503.1 or WP_087171831.1

122. Lysophospholipase L2 (2-acylglycerophosphoglycerol, n-C18:1), EC 3.1.1.5
   2-Acyl-sn-glycero-3-phosphoglycerol octadec-11-enoyl + H2O <-> H+ + Glycerophosphoglycerol + octadecenoate  (cytosol)
   Genes: WP_158098503.1 or WP_087171831.1

123. Lysophospholipase L1 (2-acylglycerophosphoglycerol, n-C12:0) (periplasm), EC 3.1.1.5
   1-Acyl-sn-glycero-3-phosphoglycerol dodecanoyl + H2O <-> H+ + ddca + Glycerophosphoglycerol  (cytosol)
   Genes: WP_158098503.1 or WP_087171831.1

124. Lysophospholipase L1 (2-acylglycerophosphoglycerol, n-C14:0) (periplasm), EC 3.1.1.5
   1-Acyl-sn-glycero-3-phosphoglycerol tetradecanoyl + H2O <-> H+ + Glycerophosphoglycerol + Myristic acid  (cytosol)
   Genes: WP_158098503.1 or WP_087171831.1